AGORA2 Salmonella enterica subsp enterica serovar Agona str 23 F 01: CoA synthesis
Organism: Salmonella enterica subsp enterica serovar Agona str 23 F 01
13 reactions and 12 genes.

reaction | equation | compartment | EC | gene rule | PMID
ATP:Pantothenate 4-Phosphotransferase | ATP + pantetheine <-> ADP + H+ + Pantetheine 4-phosphate | cytosol | 2.7.1.33 | 1265639.3.1129_7.peg | -
Phosphopantetheine Adenylyltransferase (Ec 2.7.7.3) | ATP + H+ + Pantetheine 4-phosphate -> Dephospho-CoA + Diphosphate | cytosol | - | 1265639.3.3540_15.peg | -
Dephospho Coenzyme A Kinase | ATP + Dephospho-CoA -> ADP + CoA + H+ | cytosol | 2.7.1.24 | 1265639.3.420_12.peg | -
2 dehydropantoate formaldehyde lyase 3 methyl 2 oxobutanoate forming | 2-Dehydropantoate <-> 3-methyl-2-oxobutanoate + formaldehyde | cytosol | - | SA23_RS27785 | -
3-methyl-2-oxobutanoate hydroxymethyltransferase | 3-methyl-2-oxobutanoate + H2O + 5,10-Methylenetetrahydrofolate -> 2-Dehydropantoate + 5,6,7,8-Tetrahydrofolate | cytosol | 2.1.2.11 | 1265639.3.476.peg | -
2-dehydropantoate 2-reductase | 2-Dehydropantoate + H+ + NADPH -> NADP+ + (R)-Pantoate | cytosol | 1.1.1.169 | 1265639.3.2326.peg or 1265639.3.4581.peg | -
pantothenate synthase | beta-alanine + ATP + (R)-Pantoate -> AMP + H+ + (R)-Pantothenate + Diphosphate | cytosol | 6.3.2.1 | 1265639.3.475.peg | -
Pantothenate Kinase | ATP + (R)-Pantothenate -> D-4-Phosphopantothenate + ADP + H+ | cytosol | 2.7.1.33 | 1265639.3.1129_7.peg | -
Phosphopantothenate-Cysteine Ligase | D-4-Phosphopantothenate + ATP + L-cysteine -> N-((R)-4-Phosphopantothenoyl)-L-cysteine + AMP + H+ + Diphosphate | cytosol | 6.3.2.-, 6.3.2.5 | SA23_RS22790 | -
Phosphopantothenoylcysteine Decarboxylase | N-((R)-4-Phosphopantothenoyl)-L-cysteine + H+ -> CO2 + Pantetheine 4-phosphate | cytosol | 4.1.1.36 | 1265639.3.3545.peg | -
(R)-4-Phosphopantothenate:L-Cysteine Ligase Ec:6.3.2.5 | D-4-Phosphopantothenate + CTP + L-cysteine -> N-((R)-4-Phosphopantothenoyl)-L-cysteine + CMP + H+ + Diphosphate | cytosol | 6.3.2.5 | 1265639.3.3545.peg | -
acyl-carrier protein synthase | apoprotein + CoA -> acyl carrier protein + H+ + adenosine 3,5-bismonophosphate(4-) | cytosol | 2.7.8.7 | SA23_RS27520 | -
[acyl-carrier-protein] phosphodiesterase | acyl carrier protein + H2O -> apoprotein + H+ + Pantetheine 4-phosphate | cytosol | 3.1.4.14 | SA23_RS17450 | -

Genes: SA23_RS27785, SA23_RS27520, SA23_RS17450, 1265639.3.420_12.peg, 1265639.3.2326.peg, 1265639.3.4581.peg, 1265639.3.476.peg, 1265639.3.475.peg, 1265639.3.1129_7.peg, 1265639.3.3545.peg, SA23_RS22790, 1265639.3.3540_15.peg